Glycine, serine, alanine, and threonine metabolism in Bifidobacterium longum subsp longum 2 2B
Subsystem of AGORA2 Bifidobacterium longum subsp longum 2 2B, a genome-scale metabolic model of Bifidobacterium longum subsp longum 2 2B, version 2.01. It holds 18 reactions and 24 genes.

1. aspartate kinase, irreversible (ASPKi)
   L-aspartate + ATP → 4-Phospho-L-aspartate + ADP  (cytosol)
   Genes: 1161745.3.294.peg or 1161745.3.295.peg

2. aspartate-semialdehyde dehydrogenase (ASAD), EC 1.2.1.11
   L-Aspartate 4-semialdehyde + Nicotinamide adenine dinucleotide phosphate + hydrogenphosphate ⇌ 4-Phospho-L-aspartate + proton + Nicotinamide adenine dinucleotide phosphate - reduced  (cytosol)
   Genes: 1161745.3.293_2.peg
   MetaNetX MNXR832

3. choline dehydrogenase (CHOLD), EC 1.1.1.-, 1.1.1.1
   Choline + Nicotinamide adenine dinucleotide → betaine aldehyde + proton + Nicotinamide adenine dinucleotide - reduced  (cytosol)
   Genes: HMPREF1315_RS01895 or WP_007057609.1 or WP_007052607.1 or HMPREF1315_RS04930
   Rhea 33054; KEGG R08557; MetaNetX MNXR96697

4. glycine cleavage complex (GCCb), EC 2.1.2.10
   S-Aminomethyldihydrolipoylprotein + 5,6,7,8-Tetrahydrofolate → Dihydrolipolprotein + 5,10-Methylenetetrahydrofolate + Ammonium  (cytosol)
   Genes: unknown gene and HMPREF1315_RS04690
   MetaNetX MNXR82977

5. glycine-cleavage complex (GCCc), EC 1.8.1.4
   Dihydrolipolprotein + Nicotinamide adenine dinucleotide → proton + Lipoylprotein + Nicotinamide adenine dinucleotide - reduced  (cytosol)
   Genes: (HMPREF1315_RS00685 or WP_007056878.1) or (unknown gene and HMPREF1315_RS04690) or (unknown gene and HMPREF1315_RS04690 and unknown gene)
   MetaNetX MNXR2572

6. homoserine dehydrogenase (NADH) (HSDx), EC 1.1.1.3
   L-homoserine + Nicotinamide adenine dinucleotide ⇌ L-Aspartate 4-semialdehyde + proton + Nicotinamide adenine dinucleotide - reduced  (cytosol)
   Genes: 1161745.3.217.peg
   MetaNetX MNXR3044

7. homoserine dehydrogenase (NADPH) (HSDy), EC 1.1.1.3
   L-homoserine + Nicotinamide adenine dinucleotide phosphate ⇌ L-Aspartate 4-semialdehyde + proton + Nicotinamide adenine dinucleotide phosphate - reduced  (cytosol)
   Genes: 1161745.3.217.peg
   MetaNetX MNXR3045

8. homoserine kinase (HSK), EC 2.7.1.39
   ATP + L-homoserine → ADP + proton + O-phosphonato-L-homoserine(2-)  (cytosol)
   Genes: 1161745.3.218_6.peg
   Rhea 13988; KEGG R01771; MetaNetX MNXR100737

9. Threonine Synthase (THRS), EC 4.2.3.1
   Water + O-phosphonato-L-homoserine(2-) → hydrogenphosphate + L-threonine  (cytosol)
   Genes: 1161745.3.2077.peg
   KEGG R01466; MetaNetX MNXR104846

10. Threonine aldolase (THRAi)
   L-threonine → Acetaldehyde + Glycine  (cytosol)
   Genes: 1161745.3.1745.peg

11. L-Threonine Deaminase (THRD_L), EC 4.3.1.19
   L-threonine → 2-Oxobutanoate + Ammonium  (cytosol)
   Genes: 1161745.3.1992_2.peg
   KEGG R00996; MetaNetX MNXR104714

12. O-carbamoyl-L-serine ammonia-lyase (decarboxylating; pyruvate-forming) (OCSERAL)
   Water + proton + O-Carbamoyl-L-serine ⇌ Carbon dioxide + 2 Ammonium + Pyruvate  (cytosol)
   Genes: WP_007055100.1

13. serine-pyruvate aminotransferase (SPTc), EC 2.6.1.51
   Pyruvate + L-serine ⇌ L-alanine + 3-hydroxypyruvate  (cytosol)
   Genes: WP_022527180.1 and unknown gene
   KEGG R00585; MetaNetX MNXR104504

14. 3-Phospho-D-glycerateNAD+ 2-oxidoreductase (PGCDr), EC 1.1.1.95
   3-Phospho-D-glycerate + Nicotinamide adenine dinucleotide ⇌ 3-phosphonatooxypyruvate(3-) + proton + Nicotinamide adenine dinucleotide - reduced  (cytosol)
   Genes: 1161745.3.1386.peg or 1161745.3.88.peg
   MetaNetX MNXR4184

15. Phosphoserine Transaminase (PSERT), EC 2.6.1.52
   3-phosphonatooxypyruvate(3-) + L-glutamate → 2-Oxoglutarate + O-Phospho-L-serine  (cytosol)
   Genes: 1161745.3.496_2.peg
   Rhea 14332; KEGG R04173; MetaNetX MNXR103225

16. Phosphoserine Phosphatase (L-Serine) (PSP_L), EC 3.1.3.3
   Water + O-Phospho-L-serine → hydrogenphosphate + L-serine  (cytosol)
   Genes: 1161745.3.1053_4.peg
   Rhea 21211; KEGG R00582; MetaNetX MNXR103260

17. L-Serine hydro-lyase (adding homocysteine) (CYSTS2)
   Hydrogen sulfide + L-serine → L-cysteine + Water  (cytosol)
   Genes: HMPREF1315_RS06880 or WP_007057540.1
   MetaNetX MNXR35532

18. glycine hydroxymethyltransferase (GHMT2)
   L-serine + 5,6,7,8-Tetrahydrofolate → Glycine + Water + 5,10-Methylenetetrahydrofolate  (cytosol)
   Genes: 1161745.3.2076.peg

Genes: 1161745.3.293_2.peg, 1161745.3.294.peg, 1161745.3.295.peg, HMPREF1315_RS01895, WP_007057609.1, WP_007052607.1, HMPREF1315_RS04930, HMPREF1315_RS06880, WP_007057540.1, HMPREF1315_RS04690, HMPREF1315_RS00685, WP_007056878.1, 1161745.3.2076.peg, 1161745.3.217.peg, 1161745.3.218_6.peg, WP_007055100.1, 1161745.3.1386.peg, 1161745.3.88.peg, 1161745.3.496_2.peg, 1161745.3.1053_4.peg, WP_022527180.1, 1161745.3.1745.peg, 1161745.3.1992_2.peg, 1161745.3.2077.peg